Pathway: Metabolic pathways - Duncaniella dubosii (part 4 of 5)
KEGG pathway ddb01100
Organism: Duncaniella dubosii (Prokaryotes > Bacteria > Bacteroidota > Duncaniella)
Genes are placed on KEGG's reference pathway by orthology. The organism may not use every step.

Further reactions
* N-Succinyl-2-L-amino-6-oxoheptanedioate <=> N-Succinyl-LL-2,6-diaminoheptanedioate. N-Succinyl-LL-2,6-diaminoheptanedioate + 2-Oxoglutarate <=> N-Succinyl-2-L-amino-6-oxoheptanedioate + L-Glutamate (R04475, EC 2.6.1.17). Catalysed by acetylornithine/N-succinyldiaminopimelate aminotransferase: E7747_06530.
* L-Leucine <=> 4-Methyl-2-oxopentanoate. L-Leucine + 2-Oxoglutarate <=> 4-Methyl-2-oxopentanoate + L-Glutamate (R01090, EC 2.6.1.42). Catalysed by branched-chain amino acid aminotransferase: E7747_08640.
* Oxaloacetate <=> Phosphoenolpyruvate. ATP + Oxaloacetate <=> ADP + Phosphoenolpyruvate + CO2 (R00341, EC 4.1.1.49). Catalysed by phosphoenolpyruvate carboxykinase (ATP): pckA (E7747_04735).
* Anthraniloyl-CoA <=> 2-Methylquinolin-4-ol. Anthraniloyl-CoA + 2 Malonyl-CoA <=> 2-Methylquinolin-4-ol + 3 CO2 + 3 CoA (R12049, EC 2.3.1.-). Catalysed by acyl carrier protein: E7747_03330.
* Indoleglycerol phosphate <=> Indole. Indoleglycerol phosphate <=> Indole + D-Glyceraldehyde 3-phosphate (R02340, EC 4.2.1.20). Catalysed by tryptophan synthase beta chain: trpB (E7747_09720); tryptophan synthase beta chain: E7747_03535.
* L-2-Amino-6-oxoheptanedioate <=> meso-2,6-Diaminoheptanedioate. meso-2,6-Diaminoheptanedioate + NADP+ + H2O <=> L-2-Amino-6-oxoheptanedioate + Ammonia + NADPH + H+ (R02755, EC 1.4.1.16). Catalysed by diaminopimelate dehydrogenase: E7747_00165.
* Acetate <=> Acetyl phosphate. ATP + Acetate <=> ADP + Acetyl phosphate (R00315, EC 2.7.2.1). Catalysed by acetate kinase: E7747_00170.
* 4-Phospho-D-erythronate <=> 2-Oxo-3-hydroxy-4-phosphobutanoate. 4-Phospho-D-erythronate + NAD+ <=> 2-Oxo-3-hydroxy-4-phosphobutanoate + NADH + H+ (R04210, EC 1.1.1.290). Catalysed by erythronate-4-phosphate dehydrogenase: E7747_03725.
* 2-Oxo-3-hydroxy-4-phosphobutanoate <=> O-Phospho-4-hydroxy-L-threonine. O-Phospho-4-hydroxy-L-threonine + 2-Oxoglutarate <=> 2-Oxo-3-hydroxy-4-phosphobutanoate + L-Glutamate (R05085, EC 2.6.1.52). Catalysed by phosphoserine aminotransferase: serC.
* 3-Amino-2-oxopropyl phosphate <=> Pyridoxine phosphate. 3-Amino-2-oxopropyl phosphate + 1-Deoxy-D-xylulose 5-phosphate <=> Pyridoxine phosphate + Orthophosphate + 2 H2O (R05838, EC 2.6.99.2). Catalysed by pyridoxine 5-phosphate synthase: E7747_02830.
* Thiamin monophosphate <=> Thiamine. Thiamin monophosphate + H2O <=> Thiamine + Orthophosphate (R02135, EC 3.1.3.1, 3.1.3.100). Catalysed by alkaline phosphatase: E7747_05400; ribosome biogenesis GTPase / thiamine phosphate phosphatase: rsgA (E7747_14285).
* UDP-2,4-diacetamido-2,4,6-trideoxy-beta-L-idose <=> UDP-2,4-diacetamido-2,4,6-trideoxy-beta-L-gulose (R12563, EC 5.1.3.-). Catalysed by UDP-2,4-diacetamido-2,4,6-trideoxy-beta-L-idose 2-epimerase: neuC (E7747_02790).
* ADP-glucose <=> Amylose. ADP-glucose + Amylose <=> ADP + Amylose (R02421, EC 2.4.1.21). Catalysed by starch synthase: E7747_00930.
* Amylose <=> Starch (R02110, EC 2.4.1.18). Catalysed by 1,4-alpha-glucan branching enzyme: E7747_00360.
* L-Threonine <=> 2-Oxobutanoate. L-Threonine <=> 2-Oxobutanoate + Ammonia (R00996, EC 4.3.1.19). Catalysed by threonine dehydratase: E7747_06930.
* 7,8-Dihydroneopterin 3'-triphosphate <=> 6-Pyruvoyltetrahydropterin. 7,8-Dihydroneopterin 3'-triphosphate <=> 6-Pyruvoyltetrahydropterin + Triphosphate (R04286, EC 4.2.3.12). Catalysed by 6-pyruvoyltetrahydropterin/6-carboxytetrahydropterin synthase: E7747_08335.
* Ammonia <=> L-Glutamine. ATP + L-Glutamate + Ammonia <=> ADP + Orthophosphate + L-Glutamine (R00253, EC 6.3.1.2). Catalysed by glutamine synthetase: E7747_12810, E7747_15115.
* Indoleglycerol phosphate <=> L-Tryptophan. L-Serine + Indoleglycerol phosphate <=> L-Tryptophan + D-Glyceraldehyde 3-phosphate + H2O (R02722, EC 4.2.1.20). Catalysed by tryptophan synthase beta chain: trpB; tryptophan synthase beta chain: E7747_03535.
* (2R)-3-Sulfolactate <=> 3-Sulfopyruvate. (2R)-3-Sulfolactate + NAD+ <=> 3-Sulfopyruvate + NADH + H+ (R07136, EC 1.1.1.37). Catalysed by malate dehydrogenase: E7747_00860, E7747_04740.
* N-Acetylornithine <=> L-Ornithine. N-Acetylornithine + H2O <=> Acetate + L-Ornithine (R00669, EC 3.5.1.16). Catalysed by acetylornithine deacetylase: E7747_06515.
* D-Glucuronate <=> D-Fructuronate (R01482, EC 5.3.1.12). Catalysed by glucuronate isomerase: uxaC.
* L-Tyrosine <=> 3-(4-Hydroxyphenyl)pyruvate. L-Tyrosine + 2-Oxoglutarate <=> 3-(4-Hydroxyphenyl)pyruvate + L-Glutamate (R00734, EC 2.6.1.9). Catalysed by histidinol-phosphate aminotransferase: hisC.
* O-Phospho-L-homoserine <=> L-Threonine. O-Phospho-L-homoserine + H2O <=> L-Threonine + Orthophosphate (R01466, EC 4.2.3.1). Catalysed by threonine synthase: thrC (E7747_10305), thrC (E7747_14180).
* L-Ribulose 5-phosphate <=> D-Xylulose 5-phosphate (R05850, EC 5.1.3.4). Catalysed by L-ribulose-5-phosphate 4-epimerase: E7747_09545.
* Acetyl-CoA + Malonyl-[acyl-carrier protein] <=> Acetoacetyl-[acp]. Acetyl-CoA + Malonyl-[acyl-carrier protein] <=> Acetoacetyl-[acp] + CoA + CO2 (R10707, EC 2.3.1.180). Catalysed by 3-oxoacyl-[acyl-carrier-protein] synthase III: E7747_02920.
* L-Serine <=> Pyruvate. L-Serine <=> Pyruvate + Ammonia (R00220, EC 4.3.1.19). Catalysed by threonine dehydratase: E7747_06930.
* 8-Amino-7-(carboxyamino)nonanoate <=> Dethiobiotin. 8-Amino-7-(carboxyamino)nonanoate + ATP <=> Dethiobiotin + ADP + Orthophosphate (R12934, EC 6.3.3.3). Catalysed by dethiobiotin synthetase: bioD.
* S-Adenosyl-L-methionine <=> S-Adenosyl-L-homocysteine. S-Adenosyl-L-methionine + DNA cytosine <=> S-Adenosyl-L-homocysteine + 5-Methylcytosine in DNA (R04858, EC 2.1.1.37). Catalysed by DNA (cytosine-5)-methyltransferase 1: E7747_01395, E7747_01400, dcm (E7747_01425), E7747_03920, E7747_12330, E7747_12335.
* 1D-myo-Inositol 3-phosphate <=> myo-Inositol. 1D-myo-Inositol 3-phosphate + H2O <=> myo-Inositol + Orthophosphate (R01187, EC 3.1.3.25). Catalysed by myo-inositol-1(or 4)-monophosphatase: E7747_00195.
* L-Arginine <=> Agmatine. L-Arginine <=> Agmatine + CO2 (R00566, EC 4.1.1.19). Catalysed by arginine decarboxylase: speA (E7747_03695).
* (S)-1-Pyrroline-5-carboxylate <=> L-Proline. L-Proline + NAD+ <=> (S)-1-Pyrroline-5-carboxylate + NADH + H+ (R01248, EC 1.5.1.2). Catalysed by pyrroline-5-carboxylate reductase: E7747_15905.
* alpha-D-Glucose 6-phosphate <=> D-Glucose 1-phosphate. D-Glucose 1-phosphate <=> alpha-D-Glucose 6-phosphate (R00959, EC 5.4.2.2). Catalysed by phosphoglucomutase: E7747_03655.
* Pectin <=> Pectate. Pectin + n H2O <=> n Methanol + Pectate (R02362, EC 3.1.1.11). Catalysed by pectinesterase: E7747_03410, E7747_05365.
* L-Arogenate <=> L-Phenylalanine. L-Arogenate <=> L-Phenylalanine + H2O + CO2 (R00691, EC 4.2.1.51). Catalysed by prephenate dehydratase: E7747_10650.
* 3-Deoxy-D-glycero-D-galacto-non-2-ulopyranosonate 9-phosphate <=> 3-Deoxy-D-glycero-D-galacto-non-2-ulopyranosonate. 3-Deoxy-D-glycero-D-galacto-non-2-ulopyranosonate 9-phosphate + H2O <=> 3-Deoxy-D-glycero-D-galacto-non-2-ulopyranosonate + Orthophosphate (R11440, EC 3.1.3.103). Catalysed by 3-deoxy-D-glycero-D-galacto-nononate 9-phosphatase: E7747_08105.
* Hexadecanoic acid <=> Palmitoyl-CoA. ATP + Hexadecanoic acid + CoA <=> AMP + Palmitoyl-CoA + Diphosphate (R01280, EC 6.2.1.3). Catalysed by long-chain-fatty-acid---CoA ligase: E7747_05130, E7747_06755, E7747_15280.
* Ubiquinone + NADH + H+ => Ubiquinol + NAD+. Ubiquinone + NADH + H+ + 4 H+ <=> Ubiquinol + NAD+ + 4 H+ (R11945, EC 7.1.1.2). Catalysed by NADH-quinone oxidoreductase subunit A: E7747_04950; NADH-quinone oxidoreductase subunit B: E7747_04945; NADH-quinone oxidoreductase subunit H: nuoH (E7747_04935); NADH-quinone oxidoreductase subunit I: E7747_04890; NADH-quinone oxidoreductase subunit J: E7747_04885; NADH-quinone oxidoreductase subunit K: nuoK (E7747_04880); NADH-quinone oxidoreductase subunit L: nuoL (E7747_04875); NADH-quinone oxidoreductase subunit M: E7747_04870; NADH-quinone oxidoreductase subunit N: E7747_04865; NADH-quinone oxidoreductase subunit C/D: E7747_04940.
* D-Ribose 5-phosphate <=> 5-Phospho-alpha-D-ribose 1-diphosphate. ATP + D-Ribose 5-phosphate <=> AMP + 5-Phospho-alpha-D-ribose 1-diphosphate (R01049, EC 2.7.6.1). Catalysed by ribose-phosphate pyrophosphokinase: E7747_08735.
* 3-Oxostearoyl-[acp] <=> (3R)-3-Hydroxyoctadecanoyl-[acyl-carrier protein]. 3-Oxostearoyl-[acp] + NADPH + H+ <=> (3R)-3-Hydroxyoctadecanoyl-[acyl-carrier protein] + NADP+ (R07763, EC 1.1.1.100). Catalysed by 3-oxoacyl-[acyl-carrier protein] reductase: fabG.
* (2E)-Octadecenoyl-[acp] <=> Octadecanoyl-[acyl-carrier protein]. (2E)-Octadecenoyl-[acp] + NADH + H+ <=> Octadecanoyl-[acyl-carrier protein] + NAD+ (R07765, EC 1.3.1.9). Catalysed by enoyl-[acyl-carrier protein] reductase I: E7747_00905.
* Octanoic acid <=> [Lipoyl-carrier protein E2]-N6-octanoyl-L-lysine. ATP + Octanoic acid + Lipoyl-carrier protein E2 <=> [Lipoyl-carrier protein E2]-N6-octanoyl-L-lysine + AMP + Diphosphate (R12429, EC 6.3.1.20). Catalysed by lipoate---protein ligase: E7747_13395.
* Retinol <=> Retinal. Retinol + NAD+ <=> Retinal + NADH + H+ (R02124, EC 1.1.1.1). Catalysed by alcohol dehydrogenase: E7747_15670.
* L-Glutamate <=> L-Glutamine. L-Glutamine + H2O <=> L-Glutamate + Ammonia (R00256, EC 3.5.1.2, 6.3.5.5). Catalysed by glutaminase: E7747_03685, E7747_11335; carbamoyl-phosphate synthase large subunit: carB, E7747_10470; carbamoyl-phosphate synthase small subunit: E7747_02700.
* 2-Oxoglutaramate <=> 2-Oxoglutarate. 2-Oxoglutaramate + H2O <=> 2-Oxoglutarate + Ammonia (R00269, EC 3.5.1.3). Catalysed by omega-amidase: E7747_14195.
* L-Glutamate <=> D-Glutamate (R00260, EC 5.1.1.3). Catalysed by glutamate racemase: murI (E7747_04860).
* 2-Oxoglutarate <=> L-Glutamate. 2 L-Glutamate + NADP+ <=> L-Glutamine + 2-Oxoglutarate + NADPH + H+ (R00114, EC 1.4.1.13). Catalysed by glutamate synthase (NADPH) large chain: gltB; glutamate synthase (NADPH) small chain: gltA.
* Ammonia <=> Hydroxylamine. Ammonia + NAD+ + H2O <=> Hydroxylamine + NADH + H+ (R00143, EC 1.7.99.1). Catalysed by hydroxylamine reductase: priS (E7747_04245).
* Pyruvate <=> L-Cysteine. L-Cysteine + H2O <=> Hydrogen sulfide + Pyruvate + Ammonia (R00782, EC 4.4.1.13). Catalysed by cysteine-S-conjugate beta-lyase: E7747_06825.
* L-Cystine <=> Thiocysteine. L-Cystine + H2O <=> Pyruvate + Ammonia + Thiocysteine (R02408, EC 4.4.1.13). Catalysed by cysteine-S-conjugate beta-lyase: E7747_06825.
* D-Alanine <=> D-Alanyl-D-alanine. ATP + 2 D-Alanine <=> ADP + Orthophosphate + D-Alanyl-D-alanine (R01150, EC 6.3.2.4). Catalysed by D-alanine-D-alanine ligase: E7747_13600.
* Oxaloacetate <=> L-Aspartate. L-Aspartate + H2O + Oxygen <=> Oxaloacetate + Ammonia + Hydrogen peroxide (R00357, EC 1.4.3.16). Catalysed by L-aspartate oxidase: nadB.
* Oxaloacetate <=> Pyruvate. Oxaloacetate + 2 Sodium cation <=> Pyruvate + CO2 + 2 Sodium cation (R12212, EC 7.2.4.2). Catalysed by carboxybiotin decarboxylase: E7747_08035.
* L-Threonine O-3-phosphate <=> D-1-Aminopropan-2-ol O-phosphate. L-Threonine O-3-phosphate <=> D-1-Aminopropan-2-ol O-phosphate + CO2 (R06530, EC 4.1.1.81). Catalysed by threonine-phosphate decarboxylase: E7747_02010.
* Glyoxylate <=> Glycolate. Glycolate + NAD+ <=> Glyoxylate + NADH + H+ (R00717, EC 1.1.1.29). Catalysed by glycerate dehydrogenase: E7747_05265.
* D-Glutamate <=> D-Glutamine. D-Glutamine + H2O <=> D-Glutamate + Ammonia (R01579, EC 3.5.1.2). Catalysed by glutaminase: E7747_03685, E7747_11335.
* (9Z,12Z,15Z)-Octadecatrienoic acid <=> Phosphatidylcholine. Phosphatidylcholine + H2O <=> 1-Acyl-sn-glycero-3-phosphocholine + (9Z,12Z,15Z)-Octadecatrienoic acid (R07859, EC 3.1.1.4). Catalysed by phospholipase A1/A2: E7747_07190.
* (9Z,12Z,15Z)-Octadecatrienoic acid <=> Phosphatidylcholine. Phosphatidylcholine + H2O <=> 2-Acyl-sn-glycero-3-phosphocholine + (9Z,12Z,15Z)-Octadecatrienoic acid (R07860, EC 3.1.1.32). Catalysed by phospholipase A1/A2: E7747_07190.
* Mandelonitrile <=> Prunasin. Prunasin + H2O <=> Mandelonitrile + D-Glucose (R02558, EC 3.2.1.21). Catalysed by beta-glucosidase: E7747_08585.
* Prunasin <=> Amygdalin. Prunasin + D-Glucose <=> Amygdalin + H2O (R02985, EC 3.2.1.21). Catalysed by beta-glucosidase: E7747_08585.
* Isoquercitrin <=> Rutin. Rutin + H2O <=> Isoquercitrin + beta-L-Rhamnose (R13063, EC 3.2.1.40). Catalysed by alpha-L-rhamnosidase: E7747_00390.
* Quercetin <=> Isoquercitrin. Isoquercitrin + H2O <=> Quercetin + beta-D-Glucose (R13065, EC 3.2.1.21). Catalysed by beta-glucosidase: E7747_08585.
* GTP <=> Guanosine 3'-diphosphate 5'-triphosphate. ATP + GTP <=> AMP + Guanosine 3'-diphosphate 5'-triphosphate (R00429, EC 2.7.6.5). Catalysed by GTP diphosphokinase / guanosine-3',5'-bis(diphosphate) 3'-diphosphatase: E7747_02705, E7747_12710.
* Guanosine 3',5'-bis(diphosphate) <=> GDP. Guanosine 3',5'-bis(diphosphate) + H2O <=> GDP + Diphosphate (R00336, EC 3.1.7.2). Catalysed by GTP diphosphokinase / guanosine-3',5'-bis(diphosphate) 3'-diphosphatase: E7747_02705, E7747_12710.
* Guanine <=> GMP. GMP + Diphosphate <=> Guanine + 5-Phospho-alpha-D-ribose 1-diphosphate (R01229, EC 2.4.2.8). Catalysed by hypoxanthine phosphoribosyltransferase: hpt (E7747_05980).
* Xanthine <=> Xanthosine 5'-phosphate. Xanthosine 5'-phosphate + Diphosphate <=> Xanthine + 5-Phospho-alpha-D-ribose 1-diphosphate (R02142, EC 2.4.2.8). Catalysed by hypoxanthine phosphoribosyltransferase: hpt.
* Xanthosine 5'-phosphate <=> Xanthosine. Xanthosine 5'-phosphate + H2O <=> Xanthosine + Orthophosphate (R02719, EC 3.1.3.5). Catalysed by 5'/3'-nucleotidase: surE; 5'-nucleotidase / UDP-sugar diphosphatase: E7747_08315.
* Xanthosine <=> Xanthine. Xanthosine + Orthophosphate <=> Xanthine + alpha-D-Ribose 1-phosphate (R02297, EC 2.4.2.1). Catalysed by purine-nucleoside phosphorylase: E7747_08285.
* dGTP <=> dGMP. dGTP + H2O <=> dGMP + Diphosphate (R01855, EC 3.6.1.-). Catalysed by XTP/dITP diphosphohydrolase: E7747_06015.
* dGTP <=> Deoxyguanosine. dGTP + H2O <=> Deoxyguanosine + Triphosphate (R01856, EC 3.1.5.1). Catalysed by dGTPase: dgt (E7747_01040).
* Deoxyguanosine <=> dGMP. dGMP + H2O <=> Deoxyguanosine + Orthophosphate (R01968, EC 3.1.3.5). Catalysed by 5'/3'-nucleotidase: surE; 5'-nucleotidase / UDP-sugar diphosphatase: E7747_08315.
* Deoxyguanosine <=> Guanine. Deoxyguanosine + Orthophosphate <=> Guanine + 2-Deoxy-D-ribose 1-phosphate (R01969, EC 2.4.2.1). Catalysed by purine-nucleoside phosphorylase: E7747_08285.
* GTP <=> dGTP. GTP + Formate <=> dGTP + CO2 + H2O (R11633, EC 1.1.98.6). Catalysed by ribonucleoside-triphosphate reductase (formate): E7747_12735.
* Dihydrofolate <=> Folate. Dihydrofolate + NAD+ <=> Folate + NADH + H+ (R02235, EC 1.5.1.3). Catalysed by dihydrofolate reductase: E7747_11880.
* Folate <=> Tetrahydrofolate. Tetrahydrofolate + 2 NAD+ <=> Folate + 2 NADH + 2 H+ (R00937, EC 1.5.1.3). Catalysed by dihydrofolate reductase: E7747_11880.
* Tetrahydrofolate <=> Folinic acid. Folinic acid + L-Glutamate <=> Tetrahydrofolate + N-Formyl-L-glutamate (R03189, EC 2.1.2.5). Catalysed by glutamate formiminotransferase / formiminotetrahydrofolate cyclodeaminase: ftcD.
* Folinic acid <=> 5,10-Methenyltetrahydrofolate. ATP + Folinic acid + H+ <=> ADP + Orthophosphate + 5,10-Methenyltetrahydrofolate (R02301, EC 6.3.3.2). Catalysed by 5-formyltetrahydrofolate cyclo-ligase: E7747_08365.
* 5,10-Methenyltetrahydrofolate <=> 5-Formiminotetrahydrofolate. 5-Formiminotetrahydrofolate + H+ <=> 5,10-Methenyltetrahydrofolate + Ammonia (R02302, EC 4.3.1.4). Catalysed by glutamate formiminotransferase / formiminotetrahydrofolate cyclodeaminase: ftcD.
* Tetrahydrofolate <=> 10-Formyltetrahydrofolate. L-Methionyl-tRNA + 10-Formyltetrahydrofolate <=> Tetrahydrofolate + N-Formylmethionyl-tRNA (R03940, EC 2.1.2.9). Catalysed by methionyl-tRNA formyltransferase: E7747_03540.
* Tetrahydrofolate <=> 5,10-Methenyltetrahydrofolate. 5'-Phosphoribosylglycinamide + 5,10-Methenyltetrahydrofolate + H2O <=> 5'-Phosphoribosyl-N-formylglycinamide + Tetrahydrofolate (R04326, EC 2.1.2.2). Catalysed by phosphoribosylglycinamide formyltransferase 1: purN.
* Folate <=> Tetrahydrofolate. Tetrahydrofolate + 2 NADP+ <=> Folate + 2 NADPH + 2 H+ (R00940, EC 1.5.1.3). Catalysed by dihydrofolate reductase: E7747_11880.
* Dihydrofolate <=> Folate. Dihydrofolate + NADP+ <=> Folate + NADPH + H+ (R02236, EC 1.5.1.3). Catalysed by dihydrofolate reductase: E7747_11880.
* L-Methionine <=> Methanethiol. O-Acetyl-L-homoserine + Methanethiol <=> L-Methionine + Acetate (R00651, EC 2.5.1.49). Catalysed by O-acetylhomoserine (thiol)-lyase: E7747_08160.
* Adenylyl sulfate <=> P1,P4-Bis(5'-adenosyl)tetraphosphate. Adenylyl sulfate + ATP <=> Sulfate + P1,P4-Bis(5'-adenosyl)tetraphosphate (R01618, EC 2.7.7.53). Catalysed by ATP adenylyltransferase: E7747_05645.
* Adenosine <=> Adenine. Adenosine + Orthophosphate <=> Adenine + alpha-D-Ribose 1-phosphate (R01561, EC 2.4.2.1). Catalysed by purine-nucleoside phosphorylase: E7747_08285; purine-nucleoside/S-methyl-5'-thioadenosine phosphorylase / adenosine deaminase: E7747_14140.
* AMP <=> Adenine. AMP + Diphosphate <=> Adenine + 5-Phospho-alpha-D-ribose 1-diphosphate (R00190, EC 2.4.2.7). Catalysed by adenine phosphoribosyltransferase: E7747_05295.
* P1,P4-Bis(5'-adenosyl)tetraphosphate <=> ADP. ADP + ATP <=> Orthophosphate + P1,P4-Bis(5'-adenosyl)tetraphosphate (R00126, EC 2.7.7.53). Catalysed by ATP adenylyltransferase: E7747_05645.
* dADP <=> dAMP. ATP + dAMP <=> ADP + dADP (R01547, EC 2.7.4.3). Catalysed by adenylate kinase: E7747_05985.
* dAMP <=> Deoxyadenosine. dAMP + H2O <=> Deoxyadenosine + Orthophosphate (R02088, EC 3.1.3.5). Catalysed by 5'/3'-nucleotidase: surE; 5'-nucleotidase / UDP-sugar diphosphatase: E7747_08315.
* Deoxyadenosine <=> Adenine. Deoxyadenosine + Orthophosphate <=> Adenine + 2-Deoxy-D-ribose 1-phosphate (R02557, EC 2.4.2.1). Catalysed by purine-nucleoside phosphorylase: E7747_08285.
* ATP <=> dATP. ATP + Formate <=> dATP + CO2 + H2O (R11634, EC 1.1.98.6). Catalysed by ribonucleoside-triphosphate reductase (formate): E7747_12735.
* Cob(I)yrinate a,c diamide <=> Adenosyl cobyrinate a,c diamide. Cob(I)yrinate a,c diamide + ATP <=> Adenosyl cobyrinate a,c diamide + Triphosphate (R05220, EC 2.5.1.17). Catalysed by cob(I)alamin adenosyltransferase: E7747_04515.
* 1-(5'-Phosphoribosyl)-5-amino-4-imidazolecarboxamide <=> 5-Amino-4-imidazolecarboxyamide. 1-(5'-Phosphoribosyl)-5-amino-4-imidazolecarboxamide + Diphosphate <=> 5-Amino-4-imidazolecarboxyamide + 5-Phospho-alpha-D-ribose 1-diphosphate (R04378, EC 2.4.2.7). Catalysed by adenine phosphoribosyltransferase: E7747_05295.
* Hypoxanthine <=> Deoxyinosine. Deoxyinosine + Orthophosphate <=> Hypoxanthine + 2-Deoxy-D-ribose 1-phosphate (R02748, EC 2.4.2.1). Catalysed by purine-nucleoside phosphorylase: E7747_08285.
* IMP <=> Hypoxanthine. IMP + Diphosphate <=> Hypoxanthine + 5-Phospho-alpha-D-ribose 1-diphosphate (R01132, EC 2.4.2.8). Catalysed by hypoxanthine phosphoribosyltransferase: hpt.
* Dimethylallyl diphosphate <=> tRNA containing 6-isopentenyladenosine. Dimethylallyl diphosphate + tRNA adenine <=> Diphosphate + tRNA containing 6-isopentenyladenosine (R01122, EC 2.5.1.75). Catalysed by tRNA dimethylallyltransferase: miaA (E7747_02965), miaA (E7747_15275).
* alpha-D-Glucose <=> D-Fructose (R00878, EC 5.3.1.5). Catalysed by xylose isomerase: xylA (E7747_04465).
* D-Fructose <=> D-Fructose 6-phosphate. ATP + D-Fructose <=> ADP + D-Fructose 6-phosphate (R00760, EC 2.7.1.4). Catalysed by fructokinase: E7747_05195, E7747_12570.
* D-Fructose 1-phosphate <=> Glycerone phosphate. D-Fructose 1-phosphate <=> Glycerone phosphate + D-Glyceraldehyde (R02568, EC 4.1.2.13). Catalysed by fructose-bisphosphate aldolase, class II: E7747_01030.
* alpha-D-Glucose <=> beta-D-Glucose (R01602, EC 5.1.3.3). Catalysed by aldose 1-epimerase: E7747_01565, E7747_08080.
* beta-D-Glucose <=> beta-D-Glucose 6-phosphate. ATP + beta-D-Glucose <=> ADP + beta-D-Glucose 6-phosphate (R01600, EC 2.7.1.2). Catalysed by glucokinase: E7747_04045.
* alpha-D-Glucose <=> Dextrin. Dextrin + H2O <=> D-Glucose + Dextrin (R01791, EC 3.2.1.3). Catalysed by glucan 1,4-alpha-glucosidase: E7747_05035.
* CTP <=> CMP. CTP + H2O <=> CMP + Diphosphate (R00515, EC 3.6.1.-). Catalysed by nucleoside triphosphate pyrophosphatase: maf (E7747_01620).
* CMP <=> Cytidine. CMP + H2O <=> Cytidine + Orthophosphate (R00511, EC 3.1.3.5). Catalysed by 5'/3'-nucleotidase: surE; 5'-nucleotidase / UDP-sugar diphosphatase: E7747_08315.
* CMP <=> Cytidine. ATP + Cytidine <=> ADP + CMP (R00513, EC 2.7.1.48). Catalysed by uridine kinase: E7747_00670, E7747_05050.
* CMP <=> Cytidine. UTP + Cytidine <=> UDP + CMP (R00516). Catalysed by uridine kinase: E7747_00670, E7747_05050.
* CMP <=> Cytidine. GTP + Cytidine <=> GDP + CMP (R00517, EC 2.7.1.48). Catalysed by uridine kinase: E7747_00670, E7747_05050.
* CMP <=> Cytidine. dATP + Cytidine <=> dADP + CMP (R01548). Catalysed by uridine kinase: E7747_00670, E7747_05050.
* CMP <=> Cytidine. dGTP + Cytidine <=> dGDP + CMP (R02091). Catalysed by uridine kinase: E7747_00670, E7747_05050.
* CMP <=> Cytidine. dCTP + Cytidine <=> dCDP + CMP (R02371). Catalysed by uridine kinase: E7747_00670, E7747_05050.
* CMP <=> Cytidine. dUTP + Cytidine <=> dUDP + CMP (R02372). Catalysed by uridine kinase: E7747_00670, E7747_05050.
* CDP <=> CMP. ATP + CMP <=> ADP + CDP (R00512, EC 2.7.4.25). Catalysed by CMP/dCMP kinase: E7747_14160.
* dUMP <=> dCMP. dCMP + H2O <=> dUMP + Ammonia (R01663, EC 3.5.4.12). Catalysed by dCMP deaminase: E7747_08355.
* dUTP <=> UTP. UTP + Formate <=> dUTP + CO2 + H2O (R11635, EC 1.1.98.6). Catalysed by ribonucleoside-triphosphate reductase (formate): E7747_12735.
* CTP <=> dCTP. CTP + Formate <=> dCTP + CO2 + H2O (R11636, EC 1.1.98.6). Catalysed by ribonucleoside-triphosphate reductase (formate): E7747_12735.
* Glutaconyl-1-CoA <=> Crotonoyl-CoA. Glutaconyl-1-CoA <=> Crotonoyl-CoA + CO2 (R03028, EC 1.3.8.6, 7.2.4.5). Catalysed by carboxybiotin decarboxylase: E7747_08035.
* L-Serine <=> 5,10-Methylenetetrahydromethanopterin. L-Serine + 5,6,7,8-Tetrahydromethanopterin <=> 5,10-Methylenetetrahydromethanopterin + Glycine + H2O (R09099, EC 2.1.2.1). Catalysed by glycine hydroxymethyltransferase: E7747_01065.
* Hydroxyproline <=> L-1-Pyrroline-3-hydroxy-5-carboxylate. Hydroxyproline + NAD+ <=> L-1-Pyrroline-3-hydroxy-5-carboxylate + NADH + H+ (R03291, EC 1.5.1.2). Catalysed by pyrroline-5-carboxylate reductase: E7747_15905.
* Hydroxyproline <=> L-1-Pyrroline-3-hydroxy-5-carboxylate. Hydroxyproline + NADP+ <=> L-1-Pyrroline-3-hydroxy-5-carboxylate + NADPH + H+ (R03293, EC 1.5.1.2). Catalysed by pyrroline-5-carboxylate reductase: E7747_15905.
* alpha-D-Ribose 1-phosphate <=> D-Ribose 5-phosphate (R01057, EC 5.4.2.2). Catalysed by phosphoglucomutase: E7747_03655.
* UMP <=> UTP. UTP + H2O <=> UMP + Diphosphate (R00662, EC 3.6.1.-). Catalysed by nucleoside triphosphate pyrophosphatase: maf.
* UMP <=> Uridine. UMP + H2O <=> Uridine + Orthophosphate (R00963, EC 3.1.3.5). Catalysed by 5'/3'-nucleotidase: surE; 5'-nucleotidase / UDP-sugar diphosphatase: E7747_08315.
* UMP <=> Uracil. UMP + Diphosphate <=> Uracil + 5-Phospho-alpha-D-ribose 1-diphosphate (R00966, EC 2.4.2.9). Catalysed by uracil phosphoribosyltransferase: E7747_09410.
* UMP <=> Uridine. UTP + Uridine <=> UDP + UMP (R00967). Catalysed by uridine kinase: E7747_00670, E7747_05050.
* UMP <=> Uridine. GTP + Uridine <=> GDP + UMP (R00968, EC 2.7.1.48). Catalysed by uridine kinase: E7747_00670, E7747_05050.
* UMP <=> Uridine. ITP + Uridine <=> IDP + UMP (R00970). Catalysed by uridine kinase: E7747_00670, E7747_05050.
* UMP <=> Uridine. dGTP + Uridine <=> dGDP + UMP (R01880). Catalysed by uridine kinase: E7747_00670, E7747_05050.
* UMP <=> Uridine. dTTP + Uridine <=> dTDP + UMP (R02097). Catalysed by uridine kinase: E7747_00670, E7747_05050.
* UMP <=> Uridine. dCTP + Uridine <=> dCDP + UMP (R02327). Catalysed by uridine kinase: E7747_00670, E7747_05050.
* UMP <=> Uridine. dUTP + Uridine <=> dUDP + UMP (R02332). Catalysed by uridine kinase: E7747_00670, E7747_05050.
* Riboflavin <=> FMN. FMN + H2O <=> Riboflavin + Orthophosphate (R00548, EC 3.1.3.2). Catalysed by acid phosphatase (class A): E7747_02900.
* Thiamin diphosphate <=> Thiamin monophosphate. Thiamin diphosphate + H2O <=> Thiamin monophosphate + Orthophosphate (R00615, EC 3.6.1.-). Catalysed by ribosome biogenesis GTPase / thiamine phosphate phosphatase: rsgA.
* Thiamin diphosphate <=> Thiamin triphosphate. Thiamin diphosphate + ADP <=> Thiamin triphosphate + AMP (R11319, EC 2.7.4.3). Catalysed by adenylate kinase: E7747_05985.
* Inositol 1-phosphate <=> myo-Inositol. Inositol 1-phosphate + H2O <=> myo-Inositol + Orthophosphate (R01185, EC 3.1.3.25). Catalysed by myo-inositol-1(or 4)-monophosphatase: E7747_00195.
* 2-Polyprenyl-6-methoxy-1,4-benzoquinone <=> 2-Polyprenyl-3-methyl-6-methoxy-1,4-benzoquinone. 2-Polyprenyl-6-methoxy-1,4-benzoquinone + S-Adenosyl-L-methionine <=> 2-Polyprenyl-3-methyl-6-methoxy-1,4-benzoquinone + S-Adenosyl-L-homocysteine (R08774). Catalysed by demethylmenaquinone methyltransferase / 2-methoxy-6-polyprenyl-1,4-benzoquinol methylase: ubiE.
* Links Ubiquinol and Ubiquinone. 2 Ubiquinol + Oxygen + 4 H+ <=> 2 Ubiquinone + 2 H2O + 4 H+ (R11325, EC 7.1.1.7). Catalysed by cytochrome bd ubiquinol oxidase subunit I: E7747_03310; cytochrome bd ubiquinol oxidase subunit II: E7747_03315.
* meso-2,6-Diaminoheptanedioate <=> UDP-N-acetylmuramoyl-L-alanyl-gamma-D-glutamyl-meso-2,6-diaminopimelate. ATP + UDP-N-acetylmuramoyl-L-alanyl-D-glutamate + meso-2,6-Diaminoheptanedioate <=> ADP + Orthophosphate + UDP-N-acetylmuramoyl-L-alanyl-gamma-D-glutamyl-meso-2,6-diaminopimelate (R02788, EC 6.3.2.13). Catalysed by UDP-N-acetylmuramoyl-L-alanyl-D-glutamate--2,6-diaminopimelate ligase: E7747_06035.
* UDP-N-acetylmuramoyl-L-alanyl-gamma-D-glutamyl-meso-2,6-diaminopimelate <=> UDP-N-acetylmuramoyl-L-alanyl-D-glutamyl-6-carboxy-L-lysyl-D-alanyl-D-alanine. ATP + UDP-N-acetylmuramoyl-L-alanyl-gamma-D-glutamyl-meso-2,6-diaminopimelate + D-Alanyl-D-alanine <=> ADP + Orthophosphate + UDP-N-acetylmuramoyl-L-alanyl-D-glutamyl-6-carboxy-L-lysyl-D-alanyl-D-alanine (R04617, EC 6.3.2.10). Catalysed by Alr-MurF fusion protein: E7747_00240; UDP-N-acetylmuramoyl-tripeptide--D-alanyl-D-alanine ligase: E7747_13595.
* Undecaprenyl-diphospho-N-acetylmuramoyl-L-alanyl-D-glutamyl-meso-2,6-diaminopimeloyl-D-alanyl-D-alanine <=> Undecaprenyl-diphospho-N-acetylmuramoyl-(N-acetylglucosamine)-L-alanyl-D-glutamyl-meso-2,6-diaminopimeloyl-D-alanyl-D-alanine. Undecaprenyl-diphospho-N-acetylmuramoyl-L-alanyl-D-glutamyl-meso-2,6-diaminopimeloyl-D-alanyl-D-alanine + UDP-N-acetyl-alpha-D-glucosamine <=> Undecaprenyl-diphospho-N-acetylmuramoyl-(N-acetylglucosamine)-L-alanyl-D-glutamyl-meso-2,6-diaminopimeloyl-D-alanyl-D-alanine + UDP (R05032, EC 2.4.1.227). Catalysed by UDP-N-acetylglucosamine--N-acetylmuramyl-(pentapeptide) pyrophosphoryl-undecaprenol N-acetylglucosamine transferase: murG (E7747_06055).
* Cellobiose <=> D-Glucose. Cellobiose + H2O <=> 2 D-Glucose (R00306, EC 3.2.1.21). Catalysed by beta-glucosidase: E7747_08585.
* Cellulose <=> Cellodextrin. Cellulose + H2O <=> Cellulose + Cellodextrin (R11307, EC 3.2.1.4). Catalysed by endoglucanase: E7747_08625.
* Cellodextrin <=> Cellobiose. Cellodextrin + (n-2) H2O <=> (n-2) D-Glucose + Cellobiose (R02887, EC 3.2.1.21). Catalysed by beta-glucosidase: E7747_08585.
* Cellodextrin <=> Cellobiose (R11308, EC 3.2.1.4). Catalysed by endoglucanase: E7747_08625.
* beta-D-Glucoside <=> D-Glucose. beta-D-Glucoside + H2O <=> D-Glucose + ROH (R03527, EC 3.2.1.21). Catalysed by beta-glucosidase: E7747_08585.
